Path2Models BMID000000142150: Polyketide sugar unit biosynthesis
Organism: Deinococcus peraridilitoris (strain DSM 19664 / LMG 22246 / CIP 109416 / KR-200)
3 reactions and 4 genes.
The model assigns no subsystems; reactions are grouped by the KEGG pathway of their KEGG reaction, so a group may be only a fragment of its pathway. Arrows are two-way because the pipeline did not curate directions.

1. dTDP-6-deoxy-L-talose:NADP+ 4-oxidoreductase, EC 1.1.1.133, 1.1.1.134
   H(+) + dTDP-4-dehydro-6-deoxy-L-mannose(2-) + NADPH <-> NADP(+) + dTDP-6-deoxy-beta-L-mannose  (intracellular)
   Genes: Deipe_0897 or Deipe_2225
   KEGG R02776, R02777

2. dTDPglucose 4,6-hydro-lyase, EC 4.2.1.46
   H2O + dTDP-4-dehydro-6-deoxy-alpha-D-glucose <-> dTDP-alpha-D-glucose  (intracellular)
   Genes: Deipe_4143
   KEGG R06513

3. dTTP:alpha-D-glucose-1-phosphate thymidylyltransferase, EC 2.7.7.24, 2.7.7.33
   H(+) + diphosphate(3-) + dTDP-alpha-D-glucose <-> H(+) + dTTP(3-) + alpha-D-glucose 1-phosphate(2-)  (intracellular)
   Genes: Deipe_0945
   KEGG R02328